AGORA2 Providencia stuartii FDAARGOS 87: CoA synthesis
Organism: Providencia stuartii FDAARGOS 87
11 reactions and 10 genes.
Reactions are grouped by the subsystem they have in other AGORA2 strains.

1. 3-methyl-2-oxobutanoate hydroxymethyltransferase, EC 2.1.2.11
   3-methyl-2-oxobutanoate + H2O + 5,10-Methylenetetrahydrofolate -> 2-Dehydropantoate + 5,6,7,8-Tetrahydrofolate  (cytoplasm)
   Genes: Providencia_stuartii_FDAARGOS_87__.RAST.CDS.1386

2. 2 dehydropantoate 2 reductase, EC 1.1.1.169
   2-Dehydropantoate + H+ + NADPH <-> NADP+ + (R)-Pantoate  (cytoplasm)
   Genes: Providencia_stuartii_FDAARGOS_87__.RAST.CDS.2756 or Providencia_stuartii_FDAARGOS_87__.RAST.CDS.1786

3. pantothenate synthase, EC 6.3.2.1
   beta-alanine + ATP + (R)-Pantoate -> AMP + H+ + (R)-Pantothenate + Diphosphate  (cytoplasm)
   Genes: Providencia_stuartii_FDAARGOS_87__.RAST.CDS.1387

4. Pantothenate Kinase, EC 2.7.1.33
   ATP + (R)-Pantothenate -> D-4-Phosphopantothenate + ADP + H+  (cytoplasm)
   Genes: Providencia_stuartii_FDAARGOS_87__.RAST.CDS.2699

5. Phosphopantothenate-Cysteine Ligase, EC 6.3.2.-, 6.3.2.5
   D-4-Phosphopantothenate + ATP + L-cysteine -> N-((R)-4-Phosphopantothenoyl)-L-cysteine + AMP + H+ + Diphosphate  (cytoplasm)
   Genes: Providencia_stuartii_FDAARGOS_87__.RAST.CDS.2587

6. Phosphopantothenoylcysteine Decarboxylase, EC 4.1.1.36
   N-((R)-4-Phosphopantothenoyl)-L-cysteine + H+ -> CO2 + Pantetheine 4-phosphate  (cytoplasm)
   Genes: Providencia_stuartii_FDAARGOS_87__.RAST.CDS.2587 and Providencia_stuartii_FDAARGOS_87__.RAST.CDS.2587

7. Phosphopantetheine Adenylyltransferase (Ec 2.7.7.3)
   ATP + H+ + Pantetheine 4-phosphate -> Dephospho-CoA + Diphosphate  (cytoplasm)
   Genes: Providencia_stuartii_FDAARGOS_87__.RAST.CDS.2601

8. Dephospho Coenzyme A Kinase, EC 2.7.1.24
   ATP + Dephospho-CoA -> ADP + CoA + H+  (cytoplasm)
   Genes: Providencia_stuartii_FDAARGOS_87__.RAST.CDS.1176

9. (R)-4-Phosphopantothenate:L-Cysteine Ligase Ec:6.3.2.5
   D-4-Phosphopantothenate + CTP + L-cysteine -> N-((R)-4-Phosphopantothenoyl)-L-cysteine + CMP + H+ + Diphosphate  (cytoplasm)
   Genes: Providencia_stuartii_FDAARGOS_87__.RAST.CDS.2587

10. acyl-carrier protein synthase, EC 2.7.8.7
   apoprotein + CoA -> acyl carrier protein + H+ + adenosine 3,5-bismonophosphate(4-)  (cytoplasm)
   Genes: Providencia_stuartii_FDAARGOS_87__.RAST.CDS.1008

11. [acyl-carrier-protein] phosphodiesterase, EC 3.1.4.14
   acyl carrier protein + H2O -> apoprotein + H+ + Pantetheine 4-phosphate  (cytoplasm)
   Genes: Providencia_stuartii_FDAARGOS_87__.RAST.CDS.1802